modelPP_Glucoseoxidase (edkerk/pcSecYeastSpecies): Reactions with no subsystem (part 122 of 129)
Organism: Komagataella phaffii GS115
18094 reactions and 849 genes.

17742. r_PAS_chr4_0208_subunit_degradation
   258 H2O + 258 ATP + PAS_chr4_0208_subunit => 258 H+ + 258 Phosphate + 5 L-Glutamine + 15 L-Glutamate + 258 ADP + 4 L-Methionine + 10 L-Serine + 19 L-Alanine + 5 L-Aspartate + 15 Glycine + 6 L-Asparagine + 19 L-Arginine + L-Tryptophan + 10 L-Phenylalanine + 23 L-Lysine + 8 L-Tyrosine + 8 L-Threonine + L-Cysteine + 17 L-Leucine + 5 L-Histidine + 16 L-Valine + 7 L-Proline + 6 L-Isoleucine  (cytoplasm)

17743. PAS_chr4_0211 folding into c (PAS_chr4_0211_folding_c)
   PAS_chr4_0211_peptide => PAS_chr4_0211_folding  (cytoplasm)

17744. PAS_chr4_0211 Misfolding (PAS_chr4_0211_misfold_c)
   PAS_chr4_0211_folding => PAS_chr4_0211_misfolding  (cytoplasm)

17745. PAS_chr4_0211 Misfolding (PAS_chr4_0211_degradation_misfolding_c)
   PAS_chr4_0211_misfolding => PAS_chr4_0211_subunit  (cytoplasm)

17746. r_PAS_chr4_0211_subunit_degradation
   244 H2O + 244 ATP + PAS_chr4_0211_subunit => 244 H+ + 244 Phosphate + 8 L-Glutamine + 16 L-Glutamate + 244 ADP + 2 L-Methionine + 12 L-Serine + 8 L-Alanine + 10 L-Aspartate + 7 Glycine + 4 L-Asparagine + 10 L-Arginine + 9 L-Phenylalanine + 20 L-Lysine + 3 L-Tyrosine + 11 L-Threonine + 20 L-Leucine + 3 L-Histidine + 19 L-Valine + 12 L-Proline + 15 L-Isoleucine  (cytoplasm)

17747. PAS_chr4_0246 folding into c (PAS_chr4_0246_folding_c)
   PAS_chr4_0246_peptide => PAS_chr4_0246_folding  (cytoplasm)

17748. PAS_chr4_0246 Misfolding (PAS_chr4_0246_misfold_c)
   PAS_chr4_0246_folding => PAS_chr4_0246_misfolding  (cytoplasm)

17749. PAS_chr4_0246 Misfolding (PAS_chr4_0246_degradation_misfolding_c)
   PAS_chr4_0246_misfolding => PAS_chr4_0246_subunit  (cytoplasm)

17750. r_PAS_chr4_0246_subunit_degradation
   366 H2O + 366 ATP + PAS_chr4_0246_subunit => 366 H+ + 366 Phosphate + 8 L-Glutamine + 21 L-Glutamate + 366 ADP + 6 L-Methionine + 9 L-Serine + 18 L-Alanine + 20 L-Aspartate + 23 Glycine + 9 L-Asparagine + 21 L-Arginine + L-Tryptophan + 11 L-Phenylalanine + 25 L-Lysine + 6 L-Tyrosine + 13 L-Threonine + 26 L-Leucine + 9 L-Histidine + 26 L-Valine + 13 L-Proline + 18 L-Isoleucine  (cytoplasm)

17751. PAS_chr4_0267 folding into c (PAS_chr4_0267_folding_c)
   PAS_chr4_0267_peptide => PAS_chr4_0267_folding  (cytoplasm)

17752. PAS_chr4_0267 Misfolding (PAS_chr4_0267_misfold_c)
   PAS_chr4_0267_folding => PAS_chr4_0267_misfolding  (cytoplasm)

17753. PAS_chr4_0267 Misfolding (PAS_chr4_0267_degradation_misfolding_c)
   PAS_chr4_0267_misfolding => PAS_chr4_0267_subunit  (cytoplasm)

17754. r_PAS_chr4_0267_subunit_degradation
   165 H2O + 165 ATP + PAS_chr4_0267_subunit => 165 H+ + 165 Phosphate + 6 L-Glutamine + 7 L-Glutamate + 165 ADP + 3 L-Methionine + 18 L-Serine + 4 L-Alanine + 5 L-Aspartate + 8 Glycine + 5 L-Asparagine + 12 L-Arginine + L-Phenylalanine + 15 L-Lysine + 5 L-Tyrosine + 3 L-Threonine + 8 L-Leucine + 2 L-Histidine + 12 L-Valine + 5 L-Proline + 9 L-Isoleucine  (cytoplasm)

17755. PAS_chr4_0292 folding into c (PAS_chr4_0292_folding_c)
   PAS_chr4_0292_peptide => PAS_chr4_0292_folding  (cytoplasm)

17756. PAS_chr4_0292 Misfolding (PAS_chr4_0292_misfold_c)
   PAS_chr4_0292_folding => PAS_chr4_0292_misfolding  (cytoplasm)

17757. PAS_chr4_0292 Misfolding (PAS_chr4_0292_degradation_misfolding_c)
   PAS_chr4_0292_misfolding => PAS_chr4_0292_subunit  (cytoplasm)

17758. r_PAS_chr4_0292_subunit_degradation
   175 H2O + 175 ATP + PAS_chr4_0292_subunit => 175 H+ + 175 Phosphate + 7 L-Glutamine + 7 L-Glutamate + 175 ADP + 2 L-Methionine + 8 L-Serine + 13 L-Alanine + 7 L-Aspartate + 9 Glycine + 3 L-Asparagine + 13 L-Arginine + 8 L-Phenylalanine + 19 L-Lysine + 4 L-Tyrosine + 5 L-Threonine + 7 L-Leucine + 3 L-Histidine + 10 L-Valine + 4 L-Proline + 7 L-Isoleucine  (cytoplasm)

17759. PAS_chr4_0348 folding into c (PAS_chr4_0348_folding_c)
   PAS_chr4_0348_peptide => PAS_chr4_0348_folding  (cytoplasm)

17760. PAS_chr4_0348 Misfolding (PAS_chr4_0348_misfold_c)
   PAS_chr4_0348_folding => PAS_chr4_0348_misfolding  (cytoplasm)

17761. PAS_chr4_0348 Misfolding (PAS_chr4_0348_degradation_misfolding_c)
   PAS_chr4_0348_misfolding => PAS_chr4_0348_subunit  (cytoplasm)

17762. r_PAS_chr4_0348_subunit_degradation
   188 H2O + 188 ATP + PAS_chr4_0348_subunit => 188 H+ + 188 Phosphate + 3 L-Glutamine + 5 L-Glutamate + 188 ADP + 2 L-Methionine + 11 L-Serine + 10 L-Alanine + 5 L-Aspartate + 16 Glycine + 8 L-Asparagine + 12 L-Arginine + 2 L-Tryptophan + 6 L-Phenylalanine + 21 L-Lysine + L-Tyrosine + 2 L-Threonine + 2 L-Cysteine + 13 L-Leucine + 2 L-Histidine + 13 L-Valine + 6 L-Proline + 6 L-Isoleucine  (cytoplasm)

17763. PAS_chr4_0374 folding into c (PAS_chr4_0374_folding_c)
   PAS_chr4_0374_peptide => PAS_chr4_0374_folding  (cytoplasm)

17764. PAS_chr4_0374 Misfolding (PAS_chr4_0374_misfold_c)
   PAS_chr4_0374_folding => PAS_chr4_0374_misfolding  (cytoplasm)

17765. PAS_chr4_0374 Misfolding (PAS_chr4_0374_degradation_misfolding_c)
   PAS_chr4_0374_misfolding => PAS_chr4_0374_subunit  (cytoplasm)

17766. r_PAS_chr4_0374_subunit_degradation
   76 H2O + 76 ATP + PAS_chr4_0374_subunit => 76 H+ + 76 Phosphate + 2 L-Glutamine + 76 ADP + 2 L-Methionine + 4 L-Serine + 6 L-Alanine + 2 L-Aspartate + 2 Glycine + 8 L-Asparagine + 6 L-Arginine + 3 L-Phenylalanine + 11 L-Lysine + L-Tyrosine + 2 L-Threonine + 3 L-Leucine + 3 L-Histidine + 2 L-Valine + L-Proline + 2 L-Isoleucine  (cytoplasm)

17767. PAS_chr4_0394 folding into c (PAS_chr4_0394_folding_c)
   PAS_chr4_0394_peptide => PAS_chr4_0394_folding  (cytoplasm)

17768. PAS_chr4_0394 Misfolding (PAS_chr4_0394_misfold_c)
   PAS_chr4_0394_folding => PAS_chr4_0394_misfolding  (cytoplasm)

17769. PAS_chr4_0394 Misfolding (PAS_chr4_0394_degradation_misfolding_c)
   PAS_chr4_0394_misfolding => PAS_chr4_0394_subunit  (cytoplasm)

17770. r_PAS_chr4_0394_subunit_degradation
   777 H2O + 777 ATP + PAS_chr4_0394_subunit => 777 H+ + 777 Phosphate + 39 L-Glutamine + 26 L-Glutamate + 777 ADP + 15 L-Methionine + 59 L-Serine + 37 L-Alanine + 21 L-Aspartate + 29 Glycine + 50 L-Asparagine + 34 L-Arginine + 7 L-Tryptophan + 31 L-Phenylalanine + 23 L-Lysine + 13 L-Tyrosine + 49 L-Threonine + 3 L-Cysteine + 53 L-Leucine + 15 L-Histidine + 33 L-Valine + 32 L-Proline + 30 L-Isoleucine  (cytoplasm)

17771. PAS_chr4_0402 folding into c (PAS_chr4_0402_folding_c)
   PAS_chr4_0402_peptide => PAS_chr4_0402_folding  (cytoplasm)

17772. PAS_chr4_0402 Misfolding (PAS_chr4_0402_misfold_c)
   PAS_chr4_0402_folding => PAS_chr4_0402_misfolding  (cytoplasm)

17773. PAS_chr4_0402 Misfolding (PAS_chr4_0402_degradation_misfolding_c)
   PAS_chr4_0402_misfolding => PAS_chr4_0402_subunit  (cytoplasm)

17774. r_PAS_chr4_0402_subunit_degradation
   334 H2O + 334 ATP + PAS_chr4_0402_subunit => 334 H+ + 334 Phosphate + 12 L-Glutamine + 24 L-Glutamate + 334 ADP + 11 L-Methionine + 19 L-Serine + 10 L-Alanine + 13 L-Aspartate + 15 Glycine + 9 L-Asparagine + 11 L-Arginine + 2 L-Tryptophan + 15 L-Phenylalanine + 12 L-Lysine + 14 L-Tyrosine + 11 L-Threonine + 6 L-Cysteine + 23 L-Leucine + 6 L-Histidine + 11 L-Valine + 13 L-Proline + 21 L-Isoleucine  (cytoplasm)

17775. PAS_chr4_0412 folding into c (PAS_chr4_0412_folding_c)
   PAS_chr4_0412_peptide => PAS_chr4_0412_folding  (cytoplasm)

17776. PAS_chr4_0412 Misfolding (PAS_chr4_0412_misfold_c)
   PAS_chr4_0412_folding => PAS_chr4_0412_misfolding  (cytoplasm)

17777. PAS_chr4_0412 Misfolding (PAS_chr4_0412_degradation_misfolding_c)
   PAS_chr4_0412_misfolding => PAS_chr4_0412_subunit  (cytoplasm)

17778. r_PAS_chr4_0412_subunit_degradation
   137 H2O + 137 ATP + PAS_chr4_0412_subunit => 137 H+ + 137 Phosphate + 12 L-Glutamate + 137 ADP + 3 L-Methionine + 11 L-Serine + 22 L-Alanine + 12 L-Aspartate + 6 Glycine + 3 L-Asparagine + 5 L-Phenylalanine + 8 L-Lysine + 2 L-Tyrosine + 4 L-Threonine + 11 L-Leucine + 2 L-Valine + L-Proline + 5 L-Isoleucine  (cytoplasm)

17779. PAS_chr4_0413 folding into c (PAS_chr4_0413_folding_c)
   PAS_chr4_0413_peptide => PAS_chr4_0413_folding  (cytoplasm)

17780. PAS_chr4_0413 Misfolding (PAS_chr4_0413_misfold_c)
   PAS_chr4_0413_folding => PAS_chr4_0413_misfolding  (cytoplasm)

17781. PAS_chr4_0413 Misfolding (PAS_chr4_0413_degradation_misfolding_c)
   PAS_chr4_0413_misfolding => PAS_chr4_0413_subunit  (cytoplasm)

17782. r_PAS_chr4_0413_subunit_degradation
   256 H2O + 256 ATP + PAS_chr4_0413_subunit => 256 H+ + 256 Phosphate + 9 L-Glutamine + 15 L-Glutamate + 256 ADP + 2 L-Methionine + 8 L-Serine + 27 L-Alanine + 5 L-Aspartate + 9 Glycine + 10 L-Asparagine + 22 L-Arginine + L-Tryptophan + 6 L-Phenylalanine + 21 L-Lysine + 3 L-Tyrosine + 7 L-Threonine + L-Cysteine + 15 L-Leucine + 4 L-Histidine + 18 L-Valine + 9 L-Proline + 6 L-Isoleucine  (cytoplasm)

17783. PAS_chr4_0414 folding into c (PAS_chr4_0414_folding_c)
   PAS_chr4_0414_peptide => PAS_chr4_0414_folding  (cytoplasm)

17784. PAS_chr4_0414 Misfolding (PAS_chr4_0414_misfold_c)
   PAS_chr4_0414_folding => PAS_chr4_0414_misfolding  (cytoplasm)

17785. PAS_chr4_0414 Misfolding (PAS_chr4_0414_degradation_misfolding_c)
   PAS_chr4_0414_misfolding => PAS_chr4_0414_subunit  (cytoplasm)

17786. r_PAS_chr4_0414_subunit_degradation
   191 H2O + 191 ATP + PAS_chr4_0414_subunit => 191 H+ + 191 Phosphate + 10 L-Glutamine + 6 L-Glutamate + 191 ADP + 2 L-Methionine + 11 L-Serine + 12 L-Alanine + 5 L-Aspartate + 12 Glycine + 3 L-Asparagine + 10 L-Arginine + 6 L-Phenylalanine + 18 L-Lysine + 5 L-Tyrosine + 7 L-Threonine + 12 L-Leucine + 3 L-Histidine + 12 L-Valine + 4 L-Proline + 10 L-Isoleucine  (cytoplasm)

17787. PAS_chr4_0456 folding into c (PAS_chr4_0456_folding_c)
   PAS_chr4_0456_peptide => PAS_chr4_0456_folding  (cytoplasm)

17788. PAS_chr4_0456 Misfolding (PAS_chr4_0456_misfold_c)
   PAS_chr4_0456_folding => PAS_chr4_0456_misfolding  (cytoplasm)

17789. PAS_chr4_0456 Misfolding (PAS_chr4_0456_degradation_misfolding_c)
   PAS_chr4_0456_misfolding => PAS_chr4_0456_subunit  (cytoplasm)

17790. r_PAS_chr4_0456_subunit_degradation
   196 H2O + 196 ATP + PAS_chr4_0456_subunit => 196 H+ + 196 Phosphate + 4 L-Glutamine + 4 L-Glutamate + 196 ADP + 3 L-Methionine + 14 L-Serine + 11 L-Alanine + 6 L-Aspartate + 8 Glycine + 6 L-Asparagine + 14 L-Arginine + 2 L-Tryptophan + 3 L-Phenylalanine + 13 L-Lysine + 7 L-Tyrosine + 7 L-Threonine + 16 L-Leucine + 4 L-Histidine + 10 L-Valine + 9 L-Proline + 11 L-Isoleucine  (cytoplasm)

17791. PAS_chr4_0506 folding into c (PAS_chr4_0506_folding_c)
   PAS_chr4_0506_peptide => PAS_chr4_0506_folding  (cytoplasm)

17792. PAS_chr4_0506 Misfolding (PAS_chr4_0506_misfold_c)
   PAS_chr4_0506_folding => PAS_chr4_0506_misfolding  (cytoplasm)

17793. PAS_chr4_0506 Misfolding (PAS_chr4_0506_degradation_misfolding_c)
   PAS_chr4_0506_misfolding => PAS_chr4_0506_subunit  (cytoplasm)

17794. r_PAS_chr4_0506_subunit_degradation
   327 H2O + 327 ATP + PAS_chr4_0506_subunit => 327 H+ + 327 Phosphate + 10 L-Glutamine + 18 L-Glutamate + 327 ADP + 7 L-Methionine + 21 L-Serine + 20 L-Alanine + 15 L-Aspartate + 18 Glycine + 18 L-Asparagine + 9 L-Arginine + 2 L-Tryptophan + 5 L-Phenylalanine + 16 L-Lysine + 13 L-Tyrosine + 15 L-Threonine + 3 L-Cysteine + 23 L-Leucine + 5 L-Histidine + 13 L-Valine + 5 L-Proline + 17 L-Isoleucine  (cytoplasm)

17795. PAS_chr4_0524 folding into c (PAS_chr4_0524_folding_c)
   PAS_chr4_0524_peptide => PAS_chr4_0524_folding  (cytoplasm)

17796. PAS_chr4_0524 Misfolding (PAS_chr4_0524_misfold_c)
   PAS_chr4_0524_folding => PAS_chr4_0524_misfolding  (cytoplasm)

17797. PAS_chr4_0524 Misfolding (PAS_chr4_0524_degradation_misfolding_c)
   PAS_chr4_0524_misfolding => PAS_chr4_0524_subunit  (cytoplasm)

17798. r_PAS_chr4_0524_subunit_degradation
   332 H2O + 332 ATP + PAS_chr4_0524_subunit => 332 H+ + 332 Phosphate + 13 L-Glutamine + 17 L-Glutamate + 332 ADP + 4 L-Methionine + 15 L-Serine + 15 L-Alanine + 12 L-Aspartate + 16 Glycine + 12 L-Asparagine + 14 L-Arginine + 2 L-Tryptophan + 10 L-Phenylalanine + 33 L-Lysine + 4 L-Tyrosine + 15 L-Threonine + L-Cysteine + 24 L-Leucine + 5 L-Histidine + 28 L-Valine + 4 L-Proline + 13 L-Isoleucine  (cytoplasm)

17799. PAS_chr4_0528 folding into c (PAS_chr4_0528_folding_c)
   PAS_chr4_0528_peptide => PAS_chr4_0528_folding  (cytoplasm)

17800. PAS_chr4_0528 Misfolding (PAS_chr4_0528_misfold_c)
   PAS_chr4_0528_folding => PAS_chr4_0528_misfolding  (cytoplasm)

17801. PAS_chr4_0528 Misfolding (PAS_chr4_0528_degradation_misfolding_c)
   PAS_chr4_0528_misfolding => PAS_chr4_0528_subunit  (cytoplasm)

17802. r_PAS_chr4_0528_subunit_degradation
   231 H2O + 231 ATP + PAS_chr4_0528_subunit => 231 H+ + 231 Phosphate + 9 L-Glutamine + 6 L-Glutamate + 231 ADP + 3 L-Methionine + 24 L-Serine + 8 L-Alanine + 10 L-Aspartate + 7 Glycine + 8 L-Asparagine + 6 L-Arginine + 4 L-Tryptophan + 11 L-Phenylalanine + 7 L-Lysine + 5 L-Tyrosine + 13 L-Threonine + 2 L-Cysteine + 17 L-Leucine + 3 L-Histidine + 9 L-Valine + 12 L-Proline + 15 L-Isoleucine  (cytoplasm)

17803. PAS_chr4_0668 folding into c (PAS_chr4_0668_folding_c)
   PAS_chr4_0668_peptide => PAS_chr4_0668_folding  (cytoplasm)

17804. PAS_chr4_0668 Misfolding (PAS_chr4_0668_misfold_c)
   PAS_chr4_0668_folding => PAS_chr4_0668_misfolding  (cytoplasm)

17805. PAS_chr4_0668 Misfolding (PAS_chr4_0668_degradation_misfolding_c)
   PAS_chr4_0668_misfolding => PAS_chr4_0668_subunit  (cytoplasm)

17806. r_PAS_chr4_0668_subunit_degradation
   365 H2O + 365 ATP + PAS_chr4_0668_subunit => 365 H+ + 365 Phosphate + 10 L-Glutamine + 13 L-Glutamate + 365 ADP + 8 L-Methionine + 21 L-Serine + 25 L-Alanine + 20 L-Aspartate + 25 Glycine + 13 L-Asparagine + 11 L-Arginine + 6 L-Tryptophan + 15 L-Phenylalanine + 15 L-Lysine + 11 L-Tyrosine + 18 L-Threonine + 5 L-Cysteine + 18 L-Leucine + 8 L-Histidine + 17 L-Valine + 8 L-Proline + 15 L-Isoleucine  (cytoplasm)

17807. PAS_chr4_0669 folding into c (PAS_chr4_0669_folding_c)
   PAS_chr4_0669_peptide => PAS_chr4_0669_folding  (cytoplasm)

17808. PAS_chr4_0669 Misfolding (PAS_chr4_0669_misfold_c)
   PAS_chr4_0669_folding => PAS_chr4_0669_misfolding  (cytoplasm)

17809. PAS_chr4_0669 Misfolding (PAS_chr4_0669_degradation_misfolding_c)
   PAS_chr4_0669_misfolding => PAS_chr4_0669_subunit  (cytoplasm)

17810. r_PAS_chr4_0669_subunit_degradation
   226 H2O + 226 ATP + PAS_chr4_0669_subunit => 226 H+ + 226 Phosphate + 6 L-Glutamine + 13 L-Glutamate + 226 ADP + 5 L-Methionine + 9 L-Serine + 10 L-Alanine + 8 L-Aspartate + 15 Glycine + 8 L-Asparagine + 17 L-Arginine + L-Tryptophan + 7 L-Phenylalanine + 17 L-Lysine + 5 L-Tyrosine + 9 L-Threonine + L-Cysteine + 11 L-Leucine + 4 L-Histidine + 13 L-Valine + 4 L-Proline + 12 L-Isoleucine  (cytoplasm)

17811. PAS_chr4_0776 folding into c (PAS_chr4_0776_folding_c)
   PAS_chr4_0776_peptide => PAS_chr4_0776_folding  (cytoplasm)

17812. PAS_chr4_0776 Misfolding (PAS_chr4_0776_misfold_c)
   PAS_chr4_0776_folding => PAS_chr4_0776_misfolding  (cytoplasm)

17813. PAS_chr4_0776 Misfolding (PAS_chr4_0776_degradation_misfolding_c)
   PAS_chr4_0776_misfolding => PAS_chr4_0776_subunit  (cytoplasm)

17814. r_PAS_chr4_0776_subunit_degradation
   315 H2O + 315 ATP + PAS_chr4_0776_subunit => 315 H+ + 315 Phosphate + 6 L-Glutamine + 13 L-Glutamate + 315 ADP + 4 L-Methionine + 18 L-Serine + 18 L-Alanine + 18 L-Aspartate + 22 Glycine + 13 L-Asparagine + 11 L-Arginine + L-Tryptophan + 13 L-Phenylalanine + 16 L-Lysine + 13 L-Tyrosine + 12 L-Threonine + L-Cysteine + 19 L-Leucine + 7 L-Histidine + 17 L-Valine + 8 L-Proline + 14 L-Isoleucine  (cytoplasm)

17815. PAS_chr4_0808 folding into c (PAS_chr4_0808_folding_c)
   PAS_chr4_0808_peptide => PAS_chr4_0808_folding  (cytoplasm)

17816. PAS_chr4_0808 Misfolding (PAS_chr4_0808_misfold_c)
   PAS_chr4_0808_folding => PAS_chr4_0808_misfolding  (cytoplasm)

17817. PAS_chr4_0808 Misfolding (PAS_chr4_0808_degradation_misfolding_c)
   PAS_chr4_0808_misfolding => PAS_chr4_0808_subunit  (cytoplasm)

17818. r_PAS_chr4_0808_subunit_degradation
   417 H2O + 417 ATP + PAS_chr4_0808_subunit => 417 H+ + 417 Phosphate + 6 L-Glutamine + 20 L-Glutamate + 417 ADP + 7 L-Methionine + 15 L-Serine + 31 L-Alanine + 12 L-Aspartate + 60 Glycine + 5 L-Asparagine + 33 L-Arginine + L-Tryptophan + 11 L-Phenylalanine + 16 L-Lysine + 7 L-Tyrosine + 7 L-Threonine + 2 L-Cysteine + 17 L-Leucine + 7 L-Histidine + 30 L-Valine + 18 L-Proline + 17 L-Isoleucine  (cytoplasm)

17819. PAS_chr4_0814 folding into c (PAS_chr4_0814_folding_c)
   PAS_chr4_0814_peptide => PAS_chr4_0814_folding  (cytoplasm)

17820. PAS_chr4_0814 Misfolding (PAS_chr4_0814_misfold_c)
   PAS_chr4_0814_folding => PAS_chr4_0814_misfolding  (cytoplasm)

17821. PAS_chr4_0814 Misfolding (PAS_chr4_0814_degradation_misfolding_c)
   PAS_chr4_0814_misfolding => PAS_chr4_0814_subunit  (cytoplasm)

17822. r_PAS_chr4_0814_subunit_degradation
   184 H2O + 184 ATP + PAS_chr4_0814_subunit => 184 H+ + 184 Phosphate + 3 L-Glutamine + 8 L-Glutamate + 184 ADP + 3 L-Methionine + 7 L-Serine + 18 L-Alanine + 7 L-Aspartate + 4 Glycine + 8 L-Asparagine + 4 L-Arginine + 3 L-Phenylalanine + 22 L-Lysine + 7 L-Tyrosine + 12 L-Threonine + 10 L-Leucine + 15 L-Valine + 5 L-Proline + 7 L-Isoleucine  (cytoplasm)

17823. PAS_chr4_0982 folding into c (PAS_chr4_0982_folding_c)
   PAS_chr4_0982_peptide => PAS_chr4_0982_folding  (cytoplasm)

17824. PAS_chr4_0982 Misfolding (PAS_chr4_0982_misfold_c)
   PAS_chr4_0982_folding => PAS_chr4_0982_misfolding  (cytoplasm)

17825. PAS_chr4_0982 Misfolding (PAS_chr4_0982_degradation_misfolding_c)
   PAS_chr4_0982_misfolding => PAS_chr4_0982_subunit  (cytoplasm)

17826. r_PAS_chr4_0982_subunit_degradation
   139 H2O + 139 ATP + PAS_chr4_0982_subunit => 139 H+ + 139 Phosphate + L-Glutamine + 13 L-Glutamate + 139 ADP + 3 L-Methionine + 9 L-Serine + 29 L-Alanine + 9 L-Aspartate + 12 Glycine + 2 L-Asparagine + L-Tryptophan + 5 L-Phenylalanine + 5 L-Lysine + L-Tyrosine + L-Threonine + 8 L-Leucine + 3 L-Valine + L-Proline + 5 L-Isoleucine  (cytoplasm)

17827. r_AT250_GQ_6800282_peptide_translation
   634 H2O + 317 ATP + 317 GTP + 3 L-Tyrosyl-tRNA(Tyr) + 6 L-Alanyl-tRNA(Ala) + 2 L-Arginyl-tRNA(Arg) + 6 L-Asparaginyl-tRNA(Asn) + 4 L-Glutaminyl-tRNA(Gln) + 9 Glycyl-tRNA(Gly) + 2 L-Histidyl-tRNA(His) + 6 L-Isoleucyl-tRNA(Ile) + 14 L-Leucyl-tRNA(Leu) + 19 L-Lysine-tRNA (Lys) + 3 L-Methionyl-tRNA (Met) + 8 L-Phenylalanyl-tRNA(Phe) + 6 L-Prolyl-tRNA(Pro) + 16 L-Seryl-tRNA(Ser) + 10 L-Threonyl-tRNA(Thr) + 19 L-Valyl-tRNA(Val) + 9 L-Aspartyl-tRNA(Asp) + 16 L-Glutamyl-tRNA(Glu) => 634 H+ + 634 Phosphate + 317 ADP + 317 GDP + 3 tRNA(Tyr) + 6 tRNA(Ala) + 2 tRNA(Arg) + 6 tRNA(Asn) + 4 tRNA(Gln) + 9 tRNA(Gly) + 2 tRNA(His) + 6 tRNA(Ile) + 14 tRNA(Leu) + 19 tRNA(Lys) + 3 tRNA(Met) + 8 tRNA(Phe) + 6 tRNA(Pro) + 16 tRNA(Ser) + 10 tRNA(Thr) + 19 tRNA(Val) + 9 tRNA(Asp) + 16 tRNA (Glu) + AT250_GQ_6800282_peptide  (cytoplasm)

17828. r_AT250_GQ_6803480_peptide_translation
   558 H2O + 279 ATP + 279 GTP + L-Tyrosyl-tRNA(Tyr) + 20 L-Alanyl-tRNA(Ala) + 13 L-Arginyl-tRNA(Arg) + 9 L-Asparaginyl-tRNA(Asn) + 4 L-Glutaminyl-tRNA(Gln) + 6 Glycyl-tRNA(Gly) + 3 L-Histidyl-tRNA(His) + 3 L-Isoleucyl-tRNA(Ile) + 10 L-Leucyl-tRNA(Leu) + 10 L-Lysine-tRNA (Lys) + 3 L-Methionyl-tRNA (Met) + 2 L-Phenylalanyl-tRNA(Phe) + 6 L-Prolyl-tRNA(Pro) + 10 L-Seryl-tRNA(Ser) + 11 L-Threonyl-tRNA(Thr) + L-Tryptophanyl-tRNA(Trp) + 11 L-Valyl-tRNA(Val) + 9 L-Aspartyl-tRNA(Asp) + 7 L-Glutamyl-tRNA(Glu) => 558 H+ + 558 Phosphate + 279 ADP + 279 GDP + tRNA(Tyr) + 20 tRNA(Ala) + 13 tRNA(Arg) + 9 tRNA(Asn) + 4 tRNA(Gln) + 6 tRNA(Gly) + 3 tRNA(His) + 3 tRNA(Ile) + 10 tRNA(Leu) + 10 tRNA(Lys) + 3 tRNA(Met) + 2 tRNA(Phe) + 6 tRNA(Pro) + 10 tRNA(Ser) + 11 tRNA(Thr) + tRNA(Trp) + 11 tRNA(Val) + 9 tRNA(Asp) + 7 tRNA (Glu) + AT250_GQ_6803480_peptide  (cytoplasm)

17829. r_AT250_GQ_6803631_peptide_translation
   726 H2O + 363 ATP + 363 GTP + 2 L-Tyrosyl-tRNA(Tyr) + 11 L-Alanyl-tRNA(Ala) + 19 L-Arginyl-tRNA(Arg) + 10 L-Asparaginyl-tRNA(Asn) + 13 L-Glutaminyl-tRNA(Gln) + 12 Glycyl-tRNA(Gly) + 3 L-Histidyl-tRNA(His) + 5 L-Isoleucyl-tRNA(Ile) + 14 L-Leucyl-tRNA(Leu) + 21 L-Lysine-tRNA (Lys) + 4 L-Methionyl-tRNA (Met) + 7 L-Phenylalanyl-tRNA(Phe) + 7 L-Prolyl-tRNA(Pro) + 10 L-Seryl-tRNA(Ser) + 15 L-Threonyl-tRNA(Thr) + 8 L-Valyl-tRNA(Val) + 9 L-Aspartyl-tRNA(Asp) + 11 L-Glutamyl-tRNA(Glu) => 726 H+ + 726 Phosphate + 363 ADP + 363 GDP + 2 tRNA(Tyr) + 11 tRNA(Ala) + 19 tRNA(Arg) + 10 tRNA(Asn) + 13 tRNA(Gln) + 12 tRNA(Gly) + 3 tRNA(His) + 5 tRNA(Ile) + 14 tRNA(Leu) + 21 tRNA(Lys) + 4 tRNA(Met) + 7 tRNA(Phe) + 7 tRNA(Pro) + 10 tRNA(Ser) + 15 tRNA(Thr) + 8 tRNA(Val) + 9 tRNA(Asp) + 11 tRNA (Glu) + AT250_GQ_6803631_peptide  (cytoplasm)

17830. r_AT250_GQ_6804763_peptide_translation
   438 H2O + 219 ATP + 219 GTP + 2 L-Tyrosyl-tRNA(Tyr) + 3 L-Alanyl-tRNA(Ala) + 10 L-Arginyl-tRNA(Arg) + 7 L-Asparaginyl-tRNA(Asn) + 2 L-Cysteinyl-tRNA(Cys) + 2 L-Glutaminyl-tRNA(Gln) + Glycyl-tRNA(Gly) + 2 L-Histidyl-tRNA(His) + 10 L-Isoleucyl-tRNA(Ile) + 13 L-Leucyl-tRNA(Leu) + 9 L-Lysine-tRNA (Lys) + 4 L-Methionyl-tRNA (Met) + 6 L-Phenylalanyl-tRNA(Phe) + 3 L-Prolyl-tRNA(Pro) + 5 L-Seryl-tRNA(Ser) + 7 L-Threonyl-tRNA(Thr) + L-Tryptophanyl-tRNA(Trp) + 4 L-Valyl-tRNA(Val) + 6 L-Aspartyl-tRNA(Asp) + 12 L-Glutamyl-tRNA(Glu) => 438 H+ + 438 Phosphate + 219 ADP + 219 GDP + 2 tRNA(Tyr) + 3 tRNA(Ala) + 10 tRNA(Arg) + 7 tRNA(Asn) + 2 tRNA(Cys) + 2 tRNA(Gln) + tRNA(Gly) + 2 tRNA(His) + 10 tRNA(Ile) + 13 tRNA(Leu) + 9 tRNA(Lys) + 4 tRNA(Met) + 6 tRNA(Phe) + 3 tRNA(Pro) + 5 tRNA(Ser) + 7 tRNA(Thr) + tRNA(Trp) + 4 tRNA(Val) + 6 tRNA(Asp) + 12 tRNA (Glu) + AT250_GQ_6804763_peptide  (cytoplasm)

17831. r_AT250_GQ_6805098_peptide_translation
   2662 H2O + 1331 ATP + 1331 GTP + 16 L-Tyrosyl-tRNA(Tyr) + 51 L-Alanyl-tRNA(Ala) + 30 L-Arginyl-tRNA(Arg) + 23 L-Asparaginyl-tRNA(Asn) + 4 L-Cysteinyl-tRNA(Cys) + 26 L-Glutaminyl-tRNA(Gln) + 30 Glycyl-tRNA(Gly) + 13 L-Histidyl-tRNA(His) + 33 L-Isoleucyl-tRNA(Ile) + 73 L-Leucyl-tRNA(Leu) + 67 L-Lysine-tRNA (Lys) + 8 L-Methionyl-tRNA (Met) + 27 L-Phenylalanyl-tRNA(Phe) + 15 L-Prolyl-tRNA(Pro) + 57 L-Seryl-tRNA(Ser) + 29 L-Threonyl-tRNA(Thr) + 5 L-Tryptophanyl-tRNA(Trp) + 47 L-Valyl-tRNA(Val) + 38 L-Aspartyl-tRNA(Asp) + 73 L-Glutamyl-tRNA(Glu) => 2662 H+ + 2662 Phosphate + 1331 ADP + 1331 GDP + 16 tRNA(Tyr) + 51 tRNA(Ala) + 30 tRNA(Arg) + 23 tRNA(Asn) + 4 tRNA(Cys) + 26 tRNA(Gln) + 30 tRNA(Gly) + 13 tRNA(His) + 33 tRNA(Ile) + 73 tRNA(Leu) + 67 tRNA(Lys) + 8 tRNA(Met) + 27 tRNA(Phe) + 15 tRNA(Pro) + 57 tRNA(Ser) + 29 tRNA(Thr) + 5 tRNA(Trp) + 47 tRNA(Val) + 38 tRNA(Asp) + 73 tRNA (Glu) + AT250_GQ_6805098_peptide  (cytoplasm)

17832. r_PAS_FragB_0036_peptide_translation
   410 H2O + 205 ATP + 205 GTP + L-Tyrosyl-tRNA(Tyr) + 10 L-Alanyl-tRNA(Ala) + 13 L-Arginyl-tRNA(Arg) + 5 L-Asparaginyl-tRNA(Asn) + 4 L-Glutaminyl-tRNA(Gln) + 6 Glycyl-tRNA(Gly) + 3 L-Histidyl-tRNA(His) + 7 L-Isoleucyl-tRNA(Ile) + 6 L-Leucyl-tRNA(Leu) + 12 L-Lysine-tRNA (Lys) + 3 L-Methionyl-tRNA (Met) + 2 L-Phenylalanyl-tRNA(Phe) + 3 L-Prolyl-tRNA(Pro) + 4 L-Seryl-tRNA(Ser) + 6 L-Threonyl-tRNA(Thr) + 9 L-Valyl-tRNA(Val) + L-Aspartyl-tRNA(Asp) + 7 L-Glutamyl-tRNA(Glu) => 410 H+ + 410 Phosphate + 205 ADP + 205 GDP + tRNA(Tyr) + 10 tRNA(Ala) + 13 tRNA(Arg) + 5 tRNA(Asn) + 4 tRNA(Gln) + 6 tRNA(Gly) + 3 tRNA(His) + 7 tRNA(Ile) + 6 tRNA(Leu) + 12 tRNA(Lys) + 3 tRNA(Met) + 2 tRNA(Phe) + 3 tRNA(Pro) + 4 tRNA(Ser) + 6 tRNA(Thr) + 9 tRNA(Val) + tRNA(Asp) + 7 tRNA (Glu) + PAS_FragB_0036_peptide  (cytoplasm)

17833. r_PAS_FragD_0013_peptide_translation
   450 H2O + 225 ATP + 225 GTP + 8 L-Tyrosyl-tRNA(Tyr) + 2 L-Alanyl-tRNA(Ala) + 8 L-Arginyl-tRNA(Arg) + 3 L-Asparaginyl-tRNA(Asn) + 7 L-Glutaminyl-tRNA(Gln) + 7 Glycyl-tRNA(Gly) + 3 L-Histidyl-tRNA(His) + 7 L-Isoleucyl-tRNA(Ile) + 12 L-Leucyl-tRNA(Leu) + 10 L-Lysine-tRNA (Lys) + 2 L-Methionyl-tRNA (Met) + 4 L-Phenylalanyl-tRNA(Phe) + 6 L-Prolyl-tRNA(Pro) + 4 L-Seryl-tRNA(Ser) + 6 L-Threonyl-tRNA(Thr) + L-Tryptophanyl-tRNA(Trp) + 7 L-Valyl-tRNA(Val) + 4 L-Aspartyl-tRNA(Asp) + 11 L-Glutamyl-tRNA(Glu) => 450 H+ + 450 Phosphate + 225 ADP + 225 GDP + 8 tRNA(Tyr) + 2 tRNA(Ala) + 8 tRNA(Arg) + 3 tRNA(Asn) + 7 tRNA(Gln) + 7 tRNA(Gly) + 3 tRNA(His) + 7 tRNA(Ile) + 12 tRNA(Leu) + 10 tRNA(Lys) + 2 tRNA(Met) + 4 tRNA(Phe) + 6 tRNA(Pro) + 4 tRNA(Ser) + 6 tRNA(Thr) + tRNA(Trp) + 7 tRNA(Val) + 4 tRNA(Asp) + 11 tRNA (Glu) + PAS_FragD_0013_peptide  (cytoplasm)

17834. r_PAS_FragD_0014_peptide_translation
   958 H2O + 479 ATP + 479 GTP + 6 L-Tyrosyl-tRNA(Tyr) + 19 L-Alanyl-tRNA(Ala) + 25 L-Arginyl-tRNA(Arg) + 7 L-Asparaginyl-tRNA(Asn) + 3 L-Cysteinyl-tRNA(Cys) + 15 L-Glutaminyl-tRNA(Gln) + 16 Glycyl-tRNA(Gly) + 5 L-Histidyl-tRNA(His) + 13 L-Isoleucyl-tRNA(Ile) + 17 L-Leucyl-tRNA(Leu) + 28 L-Lysine-tRNA (Lys) + 5 L-Methionyl-tRNA (Met) + 8 L-Phenylalanyl-tRNA(Phe) + 8 L-Prolyl-tRNA(Pro) + 9 L-Seryl-tRNA(Ser) + 8 L-Threonyl-tRNA(Thr) + 17 L-Valyl-tRNA(Val) + 11 L-Aspartyl-tRNA(Asp) + 19 L-Glutamyl-tRNA(Glu) => 958 H+ + 958 Phosphate + 479 ADP + 479 GDP + 6 tRNA(Tyr) + 19 tRNA(Ala) + 25 tRNA(Arg) + 7 tRNA(Asn) + 3 tRNA(Cys) + 15 tRNA(Gln) + 16 tRNA(Gly) + 5 tRNA(His) + 13 tRNA(Ile) + 17 tRNA(Leu) + 28 tRNA(Lys) + 5 tRNA(Met) + 8 tRNA(Phe) + 8 tRNA(Pro) + 9 tRNA(Ser) + 8 tRNA(Thr) + 17 tRNA(Val) + 11 tRNA(Asp) + 19 tRNA (Glu) + PAS_FragD_0014_peptide  (cytoplasm)

17835. r_PAS_c034_0038_peptide_translation
   1094 H2O + 547 ATP + 547 GTP + 11 L-Tyrosyl-tRNA(Tyr) + 7 L-Alanyl-tRNA(Ala) + 6 L-Arginyl-tRNA(Arg) + 19 L-Asparaginyl-tRNA(Asn) + 2 L-Cysteinyl-tRNA(Cys) + 15 L-Glutaminyl-tRNA(Gln) + 9 Glycyl-tRNA(Gly) + 2 L-Histidyl-tRNA(His) + 19 L-Isoleucyl-tRNA(Ile) + 47 L-Leucyl-tRNA(Leu) + 24 L-Lysine-tRNA (Lys) + 4 L-Methionyl-tRNA (Met) + 18 L-Phenylalanyl-tRNA(Phe) + 8 L-Prolyl-tRNA(Pro) + 16 L-Seryl-tRNA(Ser) + 10 L-Threonyl-tRNA(Thr) + L-Tryptophanyl-tRNA(Trp) + 11 L-Valyl-tRNA(Val) + 25 L-Aspartyl-tRNA(Asp) + 19 L-Glutamyl-tRNA(Glu) => 1094 H+ + 1094 Phosphate + 547 ADP + 547 GDP + 11 tRNA(Tyr) + 7 tRNA(Ala) + 6 tRNA(Arg) + 19 tRNA(Asn) + 2 tRNA(Cys) + 15 tRNA(Gln) + 9 tRNA(Gly) + 2 tRNA(His) + 19 tRNA(Ile) + 47 tRNA(Leu) + 24 tRNA(Lys) + 4 tRNA(Met) + 18 tRNA(Phe) + 8 tRNA(Pro) + 16 tRNA(Ser) + 10 tRNA(Thr) + tRNA(Trp) + 11 tRNA(Val) + 25 tRNA(Asp) + 19 tRNA (Glu) + PAS_c034_0038_peptide  (cytoplasm)

17836. r_PAS_c121_0005_peptide_translation
   1646 H2O + 823 ATP + 823 GTP + 11 L-Tyrosyl-tRNA(Tyr) + 21 L-Alanyl-tRNA(Ala) + 18 L-Arginyl-tRNA(Arg) + 12 L-Asparaginyl-tRNA(Asn) + 2 L-Cysteinyl-tRNA(Cys) + 9 L-Glutaminyl-tRNA(Gln) + 11 Glycyl-tRNA(Gly) + 6 L-Histidyl-tRNA(His) + 20 L-Isoleucyl-tRNA(Ile) + 37 L-Leucyl-tRNA(Leu) + 48 L-Lysine-tRNA (Lys) + 3 L-Methionyl-tRNA (Met) + 17 L-Phenylalanyl-tRNA(Phe) + 23 L-Prolyl-tRNA(Pro) + 40 L-Seryl-tRNA(Ser) + 22 L-Threonyl-tRNA(Thr) + 36 L-Valyl-tRNA(Val) + 32 L-Aspartyl-tRNA(Asp) + 43 L-Glutamyl-tRNA(Glu) => 1646 H+ + 1646 Phosphate + 823 ADP + 823 GDP + 11 tRNA(Tyr) + 21 tRNA(Ala) + 18 tRNA(Arg) + 12 tRNA(Asn) + 2 tRNA(Cys) + 9 tRNA(Gln) + 11 tRNA(Gly) + 6 tRNA(His) + 20 tRNA(Ile) + 37 tRNA(Leu) + 48 tRNA(Lys) + 3 tRNA(Met) + 17 tRNA(Phe) + 23 tRNA(Pro) + 40 tRNA(Ser) + 22 tRNA(Thr) + 36 tRNA(Val) + 32 tRNA(Asp) + 43 tRNA (Glu) + PAS_c121_0005_peptide  (cytoplasm)

17837. r_PAS_c131_0011_peptide_translation
   538 H2O + 269 ATP + 269 GTP + 13 L-Alanyl-tRNA(Ala) + 10 L-Arginyl-tRNA(Arg) + 5 L-Asparaginyl-tRNA(Asn) + 10 L-Glutaminyl-tRNA(Gln) + 4 Glycyl-tRNA(Gly) + 8 L-Isoleucyl-tRNA(Ile) + 13 L-Leucyl-tRNA(Leu) + 7 L-Lysine-tRNA (Lys) + 2 L-Methionyl-tRNA (Met) + 3 L-Phenylalanyl-tRNA(Phe) + 2 L-Prolyl-tRNA(Pro) + 13 L-Seryl-tRNA(Ser) + 3 L-Threonyl-tRNA(Thr) + 4 L-Tryptophanyl-tRNA(Trp) + 15 L-Valyl-tRNA(Val) + 13 L-Aspartyl-tRNA(Asp) + 9 L-Glutamyl-tRNA(Glu) => 538 H+ + 538 Phosphate + 269 ADP + 269 GDP + 13 tRNA(Ala) + 10 tRNA(Arg) + 5 tRNA(Asn) + 10 tRNA(Gln) + 4 tRNA(Gly) + 8 tRNA(Ile) + 13 tRNA(Leu) + 7 tRNA(Lys) + 2 tRNA(Met) + 3 tRNA(Phe) + 2 tRNA(Pro) + 13 tRNA(Ser) + 3 tRNA(Thr) + 4 tRNA(Trp) + 15 tRNA(Val) + 13 tRNA(Asp) + 9 tRNA (Glu) + PAS_c131_0011_peptide  (cytoplasm)

17838. r_PAS_chr1-1_0004_peptide_translation
   3754 H2O + 1877 ATP + 1877 GTP + 23 L-Tyrosyl-tRNA(Tyr) + 52 L-Alanyl-tRNA(Ala) + 40 L-Arginyl-tRNA(Arg) + 56 L-Asparaginyl-tRNA(Asn) + 9 L-Cysteinyl-tRNA(Cys) + 28 L-Glutaminyl-tRNA(Gln) + 61 Glycyl-tRNA(Gly) + 26 L-Histidyl-tRNA(His) + 61 L-Isoleucyl-tRNA(Ile) + 77 L-Leucyl-tRNA(Leu) + 61 L-Lysine-tRNA (Lys) + 18 L-Methionyl-tRNA (Met) + 51 L-Phenylalanyl-tRNA(Phe) + 34 L-Prolyl-tRNA(Pro) + 84 L-Seryl-tRNA(Ser) + 73 L-Threonyl-tRNA(Thr) + 9 L-Tryptophanyl-tRNA(Trp) + 74 L-Valyl-tRNA(Val) + 53 L-Aspartyl-tRNA(Asp) + 48 L-Glutamyl-tRNA(Glu) => 3754 H+ + 3754 Phosphate + 1877 ADP + 1877 GDP + 23 tRNA(Tyr) + 52 tRNA(Ala) + 40 tRNA(Arg) + 56 tRNA(Asn) + 9 tRNA(Cys) + 28 tRNA(Gln) + 61 tRNA(Gly) + 26 tRNA(His) + 61 tRNA(Ile) + 77 tRNA(Leu) + 61 tRNA(Lys) + 18 tRNA(Met) + 51 tRNA(Phe) + 34 tRNA(Pro) + 84 tRNA(Ser) + 73 tRNA(Thr) + 9 tRNA(Trp) + 74 tRNA(Val) + 53 tRNA(Asp) + 48 tRNA (Glu) + PAS_chr1-1_0004_peptide  (cytoplasm)

17839. r_PAS_chr1-1_0022_peptide_translation
   1474 H2O + 737 ATP + 737 GTP + 13 L-Tyrosyl-tRNA(Tyr) + 15 L-Alanyl-tRNA(Ala) + 10 L-Arginyl-tRNA(Arg) + 9 L-Asparaginyl-tRNA(Asn) + 2 L-Cysteinyl-tRNA(Cys) + 12 L-Glutaminyl-tRNA(Gln) + 11 Glycyl-tRNA(Gly) + 7 L-Histidyl-tRNA(His) + 22 L-Isoleucyl-tRNA(Ile) + 38 L-Leucyl-tRNA(Leu) + 42 L-Lysine-tRNA (Lys) + 6 L-Methionyl-tRNA (Met) + 12 L-Phenylalanyl-tRNA(Phe) + 20 L-Prolyl-tRNA(Pro) + 21 L-Seryl-tRNA(Ser) + 19 L-Threonyl-tRNA(Thr) + 8 L-Tryptophanyl-tRNA(Trp) + 14 L-Valyl-tRNA(Val) + 38 L-Aspartyl-tRNA(Asp) + 49 L-Glutamyl-tRNA(Glu) => 1474 H+ + 1474 Phosphate + 737 ADP + 737 GDP + 13 tRNA(Tyr) + 15 tRNA(Ala) + 10 tRNA(Arg) + 9 tRNA(Asn) + 2 tRNA(Cys) + 12 tRNA(Gln) + 11 tRNA(Gly) + 7 tRNA(His) + 22 tRNA(Ile) + 38 tRNA(Leu) + 42 tRNA(Lys) + 6 tRNA(Met) + 12 tRNA(Phe) + 20 tRNA(Pro) + 21 tRNA(Ser) + 19 tRNA(Thr) + 8 tRNA(Trp) + 14 tRNA(Val) + 38 tRNA(Asp) + 49 tRNA (Glu) + PAS_chr1-1_0022_peptide  (cytoplasm)

17840. r_PAS_chr1-1_0031_peptide_translation
   1634 H2O + 817 ATP + 817 GTP + 14 L-Tyrosyl-tRNA(Tyr) + 21 L-Alanyl-tRNA(Ala) + 25 L-Arginyl-tRNA(Arg) + 16 L-Asparaginyl-tRNA(Asn) + 8 L-Cysteinyl-tRNA(Cys) + 19 L-Glutaminyl-tRNA(Gln) + 22 Glycyl-tRNA(Gly) + 13 L-Histidyl-tRNA(His) + 16 L-Isoleucyl-tRNA(Ile) + 33 L-Leucyl-tRNA(Leu) + 38 L-Lysine-tRNA (Lys) + 7 L-Methionyl-tRNA (Met) + 12 L-Phenylalanyl-tRNA(Phe) + 12 L-Prolyl-tRNA(Pro) + 23 L-Seryl-tRNA(Ser) + 23 L-Threonyl-tRNA(Thr) + 3 L-Tryptophanyl-tRNA(Trp) + 25 L-Valyl-tRNA(Val) + 29 L-Aspartyl-tRNA(Asp) + 49 L-Glutamyl-tRNA(Glu) => 1634 H+ + 1634 Phosphate + 817 ADP + 817 GDP + 14 tRNA(Tyr) + 21 tRNA(Ala) + 25 tRNA(Arg) + 16 tRNA(Asn) + 8 tRNA(Cys) + 19 tRNA(Gln) + 22 tRNA(Gly) + 13 tRNA(His) + 16 tRNA(Ile) + 33 tRNA(Leu) + 38 tRNA(Lys) + 7 tRNA(Met) + 12 tRNA(Phe) + 12 tRNA(Pro) + 23 tRNA(Ser) + 23 tRNA(Thr) + 3 tRNA(Trp) + 25 tRNA(Val) + 29 tRNA(Asp) + 49 tRNA (Glu) + PAS_chr1-1_0031_peptide  (cytoplasm)

17841. r_PAS_chr1-1_0046_peptide_translation
   1146 H2O + 573 ATP + 573 GTP + 7 L-Tyrosyl-tRNA(Tyr) + 15 L-Alanyl-tRNA(Ala) + 26 L-Arginyl-tRNA(Arg) + 12 L-Asparaginyl-tRNA(Asn) + L-Cysteinyl-tRNA(Cys) + 13 L-Glutaminyl-tRNA(Gln) + 11 Glycyl-tRNA(Gly) + 10 L-Histidyl-tRNA(His) + 11 L-Isoleucyl-tRNA(Ile) + 30 L-Leucyl-tRNA(Leu) + 18 L-Lysine-tRNA (Lys) + 4 L-Methionyl-tRNA (Met) + 13 L-Phenylalanyl-tRNA(Phe) + 13 L-Prolyl-tRNA(Pro) + 19 L-Seryl-tRNA(Ser) + 17 L-Threonyl-tRNA(Thr) + L-Tryptophanyl-tRNA(Trp) + 25 L-Valyl-tRNA(Val) + 20 L-Aspartyl-tRNA(Asp) + 20 L-Glutamyl-tRNA(Glu) => 1146 H+ + 1146 Phosphate + 573 ADP + 573 GDP + 7 tRNA(Tyr) + 15 tRNA(Ala) + 26 tRNA(Arg) + 12 tRNA(Asn) + tRNA(Cys) + 13 tRNA(Gln) + 11 tRNA(Gly) + 10 tRNA(His) + 11 tRNA(Ile) + 30 tRNA(Leu) + 18 tRNA(Lys) + 4 tRNA(Met) + 13 tRNA(Phe) + 13 tRNA(Pro) + 19 tRNA(Ser) + 17 tRNA(Thr) + tRNA(Trp) + 25 tRNA(Val) + 20 tRNA(Asp) + 20 tRNA (Glu) + PAS_chr1-1_0046_peptide  (cytoplasm)

17842. r_PAS_chr1-1_0058_peptide_translation
   2006 H2O + 1003 ATP + 1003 GTP + 8 L-Tyrosyl-tRNA(Tyr) + 46 L-Alanyl-tRNA(Ala) + 26 L-Arginyl-tRNA(Arg) + 22 L-Asparaginyl-tRNA(Asn) + L-Cysteinyl-tRNA(Cys) + 16 L-Glutaminyl-tRNA(Gln) + 28 Glycyl-tRNA(Gly) + 4 L-Histidyl-tRNA(His) + 27 L-Isoleucyl-tRNA(Ile) + 48 L-Leucyl-tRNA(Leu) + 58 L-Lysine-tRNA (Lys) + 10 L-Methionyl-tRNA (Met) + 12 L-Phenylalanyl-tRNA(Phe) + 22 L-Prolyl-tRNA(Pro) + 40 L-Seryl-tRNA(Ser) + 21 L-Threonyl-tRNA(Thr) + 6 L-Tryptophanyl-tRNA(Trp) + 30 L-Valyl-tRNA(Val) + 35 L-Aspartyl-tRNA(Asp) + 41 L-Glutamyl-tRNA(Glu) => 2006 H+ + 2006 Phosphate + 1003 ADP + 1003 GDP + 8 tRNA(Tyr) + 46 tRNA(Ala) + 26 tRNA(Arg) + 22 tRNA(Asn) + tRNA(Cys) + 16 tRNA(Gln) + 28 tRNA(Gly) + 4 tRNA(His) + 27 tRNA(Ile) + 48 tRNA(Leu) + 58 tRNA(Lys) + 10 tRNA(Met) + 12 tRNA(Phe) + 22 tRNA(Pro) + 40 tRNA(Ser) + 21 tRNA(Thr) + 6 tRNA(Trp) + 30 tRNA(Val) + 35 tRNA(Asp) + 41 tRNA (Glu) + PAS_chr1-1_0058_peptide  (cytoplasm)

17843. r_PAS_chr1-1_0061_peptide_translation
   2190 H2O + 1095 ATP + 1095 GTP + 15 L-Tyrosyl-tRNA(Tyr) + 38 L-Alanyl-tRNA(Ala) + 27 L-Arginyl-tRNA(Arg) + 28 L-Asparaginyl-tRNA(Asn) + 4 L-Cysteinyl-tRNA(Cys) + 23 L-Glutaminyl-tRNA(Gln) + 35 Glycyl-tRNA(Gly) + 7 L-Histidyl-tRNA(His) + 37 L-Isoleucyl-tRNA(Ile) + 54 L-Leucyl-tRNA(Leu) + 51 L-Lysine-tRNA (Lys) + 11 L-Methionyl-tRNA (Met) + 24 L-Phenylalanyl-tRNA(Phe) + 21 L-Prolyl-tRNA(Pro) + 43 L-Seryl-tRNA(Ser) + 34 L-Threonyl-tRNA(Thr) + 2 L-Tryptophanyl-tRNA(Trp) + 29 L-Valyl-tRNA(Val) + 32 L-Aspartyl-tRNA(Asp) + 32 L-Glutamyl-tRNA(Glu) => 2190 H+ + 2190 Phosphate + 1095 ADP + 1095 GDP + 15 tRNA(Tyr) + 38 tRNA(Ala) + 27 tRNA(Arg) + 28 tRNA(Asn) + 4 tRNA(Cys) + 23 tRNA(Gln) + 35 tRNA(Gly) + 7 tRNA(His) + 37 tRNA(Ile) + 54 tRNA(Leu) + 51 tRNA(Lys) + 11 tRNA(Met) + 24 tRNA(Phe) + 21 tRNA(Pro) + 43 tRNA(Ser) + 34 tRNA(Thr) + 2 tRNA(Trp) + 29 tRNA(Val) + 32 tRNA(Asp) + 32 tRNA (Glu) + PAS_chr1-1_0061_peptide  (cytoplasm)

17844. r_PAS_chr1-1_0065_peptide_translation
   2846 H2O + 1423 ATP + 1423 GTP + 20 L-Tyrosyl-tRNA(Tyr) + 31 L-Alanyl-tRNA(Ala) + 17 L-Arginyl-tRNA(Arg) + 48 L-Asparaginyl-tRNA(Asn) + 4 L-Cysteinyl-tRNA(Cys) + 19 L-Glutaminyl-tRNA(Gln) + 30 Glycyl-tRNA(Gly) + 13 L-Histidyl-tRNA(His) + 50 L-Isoleucyl-tRNA(Ile) + 86 L-Leucyl-tRNA(Leu) + 60 L-Lysine-tRNA (Lys) + 6 L-Methionyl-tRNA (Met) + 30 L-Phenylalanyl-tRNA(Phe) + 28 L-Prolyl-tRNA(Pro) + 79 L-Seryl-tRNA(Ser) + 45 L-Threonyl-tRNA(Thr) + 3 L-Tryptophanyl-tRNA(Trp) + 56 L-Valyl-tRNA(Val) + 38 L-Aspartyl-tRNA(Asp) + 48 L-Glutamyl-tRNA(Glu) => 2846 H+ + 2846 Phosphate + 1423 ADP + 1423 GDP + 20 tRNA(Tyr) + 31 tRNA(Ala) + 17 tRNA(Arg) + 48 tRNA(Asn) + 4 tRNA(Cys) + 19 tRNA(Gln) + 30 tRNA(Gly) + 13 tRNA(His) + 50 tRNA(Ile) + 86 tRNA(Leu) + 60 tRNA(Lys) + 6 tRNA(Met) + 30 tRNA(Phe) + 28 tRNA(Pro) + 79 tRNA(Ser) + 45 tRNA(Thr) + 3 tRNA(Trp) + 56 tRNA(Val) + 38 tRNA(Asp) + 48 tRNA (Glu) + PAS_chr1-1_0065_peptide  (cytoplasm)

17845. r_PAS_chr1-1_0076_peptide_translation
   526 H2O + 263 ATP + 263 GTP + 3 L-Tyrosyl-tRNA(Tyr) + 7 L-Alanyl-tRNA(Ala) + 9 L-Arginyl-tRNA(Arg) + 7 L-Asparaginyl-tRNA(Asn) + L-Cysteinyl-tRNA(Cys) + 4 L-Glutaminyl-tRNA(Gln) + 11 Glycyl-tRNA(Gly) + 4 L-Histidyl-tRNA(His) + 13 L-Isoleucyl-tRNA(Ile) + 10 L-Leucyl-tRNA(Leu) + 10 L-Lysine-tRNA (Lys) + 4 L-Methionyl-tRNA (Met) + 6 L-Phenylalanyl-tRNA(Phe) + 3 L-Prolyl-tRNA(Pro) + 8 L-Seryl-tRNA(Ser) + 7 L-Threonyl-tRNA(Thr) + L-Tryptophanyl-tRNA(Trp) + 11 L-Valyl-tRNA(Val) + 6 L-Aspartyl-tRNA(Asp) + 6 L-Glutamyl-tRNA(Glu) => 526 H+ + 526 Phosphate + 263 ADP + 263 GDP + 3 tRNA(Tyr) + 7 tRNA(Ala) + 9 tRNA(Arg) + 7 tRNA(Asn) + tRNA(Cys) + 4 tRNA(Gln) + 11 tRNA(Gly) + 4 tRNA(His) + 13 tRNA(Ile) + 10 tRNA(Leu) + 10 tRNA(Lys) + 4 tRNA(Met) + 6 tRNA(Phe) + 3 tRNA(Pro) + 8 tRNA(Ser) + 7 tRNA(Thr) + tRNA(Trp) + 11 tRNA(Val) + 6 tRNA(Asp) + 6 tRNA (Glu) + PAS_chr1-1_0076_peptide  (cytoplasm)

17846. r_PAS_chr1-1_0088_peptide_translation
   802 H2O + 401 ATP + 401 GTP + 5 L-Tyrosyl-tRNA(Tyr) + 12 L-Alanyl-tRNA(Ala) + 8 L-Arginyl-tRNA(Arg) + 12 L-Asparaginyl-tRNA(Asn) + 12 L-Glutaminyl-tRNA(Gln) + 11 Glycyl-tRNA(Gly) + 8 L-Isoleucyl-tRNA(Ile) + 18 L-Leucyl-tRNA(Leu) + 26 L-Lysine-tRNA (Lys) + 5 L-Methionyl-tRNA (Met) + 2 L-Phenylalanyl-tRNA(Phe) + 12 L-Prolyl-tRNA(Pro) + 13 L-Seryl-tRNA(Ser) + 12 L-Threonyl-tRNA(Thr) + 4 L-Tryptophanyl-tRNA(Trp) + 11 L-Valyl-tRNA(Val) + 12 L-Aspartyl-tRNA(Asp) + 17 L-Glutamyl-tRNA(Glu) => 802 H+ + 802 Phosphate + 401 ADP + 401 GDP + 5 tRNA(Tyr) + 12 tRNA(Ala) + 8 tRNA(Arg) + 12 tRNA(Asn) + 12 tRNA(Gln) + 11 tRNA(Gly) + 8 tRNA(Ile) + 18 tRNA(Leu) + 26 tRNA(Lys) + 5 tRNA(Met) + 2 tRNA(Phe) + 12 tRNA(Pro) + 13 tRNA(Ser) + 12 tRNA(Thr) + 4 tRNA(Trp) + 11 tRNA(Val) + 12 tRNA(Asp) + 17 tRNA (Glu) + PAS_chr1-1_0088_peptide  (cytoplasm)

17847. r_PAS_chr1-1_0179_peptide_translation
   4766 H2O + 2383 ATP + 2383 GTP + 33 L-Tyrosyl-tRNA(Tyr) + 73 L-Alanyl-tRNA(Ala) + 65 L-Arginyl-tRNA(Arg) + 57 L-Asparaginyl-tRNA(Asn) + 3 L-Cysteinyl-tRNA(Cys) + 44 L-Glutaminyl-tRNA(Gln) + 66 Glycyl-tRNA(Gly) + 20 L-Histidyl-tRNA(His) + 51 L-Isoleucyl-tRNA(Ile) + 95 L-Leucyl-tRNA(Leu) + 125 L-Lysine-tRNA (Lys) + 26 L-Methionyl-tRNA (Met) + 49 L-Phenylalanyl-tRNA(Phe) + 54 L-Prolyl-tRNA(Pro) + 69 L-Seryl-tRNA(Ser) + 60 L-Threonyl-tRNA(Thr) + 11 L-Tryptophanyl-tRNA(Trp) + 71 L-Valyl-tRNA(Val) + 94 L-Aspartyl-tRNA(Asp) + 125 L-Glutamyl-tRNA(Glu) => 4766 H+ + 4766 Phosphate + 2383 ADP + 2383 GDP + 33 tRNA(Tyr) + 73 tRNA(Ala) + 65 tRNA(Arg) + 57 tRNA(Asn) + 3 tRNA(Cys) + 44 tRNA(Gln) + 66 tRNA(Gly) + 20 tRNA(His) + 51 tRNA(Ile) + 95 tRNA(Leu) + 125 tRNA(Lys) + 26 tRNA(Met) + 49 tRNA(Phe) + 54 tRNA(Pro) + 69 tRNA(Ser) + 60 tRNA(Thr) + 11 tRNA(Trp) + 71 tRNA(Val) + 94 tRNA(Asp) + 125 tRNA (Glu) + PAS_chr1-1_0179_peptide  (cytoplasm)